A KEGG organism pathway
Organism: Pseudomonas sp. SD17-1 (Prokaryotes > Bacteria > other Gammaproteobacteria > Pseudomonas)
Genes are placed on KEGG's reference pathway by orthology. The organism may not use every step.
Only part of this genome's gene assignments is listed here.

Reactions
ADP-glucose => Amylose. ADP-glucose + Amylose <=> ADP + Amylose (R02421, EC 2.4.1.21). Catalysed by starch synthase: glgA (N0B28_14920).
D-Glucose 1-phosphate <=> D-Glucose 6-phosphate (R08639, EC 5.4.2.2). Catalysed by phosphoglucomutase: pgm (N0B28_11370).

This pathway is Starch and sucrose metabolism - Pseudomonas sp. SD17-1.
KEGG pathway psdd00500
Class: Metabolism > Carbohydrate metabolism
